# Ribosome biogenesis in eukaryotes - Acinetobacter sp. P1332
KEGG pathway acpz03008
Organism: Acinetobacter sp. P1332 (Prokaryotes > Bacteria > other Gammaproteobacteria > Acinetobacter)
Genes are placed on KEGG's reference pathway by orthology. The organism may not use every step.
Only part of this genome's gene assignments is listed here.
Class: Genetic Information Processing > Translation

Ribosomes are the cellular factories responsible for making proteins. In eukaryotes, ribosome biogenesis involves the production and correct assembly of four rRNAs and about 80 ribosomal proteins. It requires hundreds of factors not present in the mature particle. In the absence of these proteins, ribosome biogenesis is stalled and cell growth is terminated even under optimal growth conditions. The primary pre-rRNA transcript is assembled into the 90S pre-ribosome, which contains both 40S and 60S assembly factors. Within this complex, the pre-rRNA is cleaved. pre-60S ribosomes are subjected to several sequential processing steps in the nucleoplasm involving numerous assembly intermediates before it is exported to the cytoplasm and matured into the 60S ribosomal subunit. The pre-40S ribosome is matured to the small ribosomal subunit in the cytoplasm by cleavage.

Genes:
- rnc (ACFN7Z_10255): ribonuclease III [K03685; EC 3.1.26.3]
- orn (ACFN7Z_02470): oligoribonuclease [K13288; EC 3.1.-.-]
